A KEGG organism pathway
Organism: Campylobacter jejuni subsp. jejuni NCTC 11168-BN148 (Prokaryotes > Bacteria > Campylobacterota > Campylobacter)
Derived from the reference map by orthology, which does not show that the pathway is active here.

## Reactions
Phosphatidylcholine => (9Z,12Z,15Z)-Octadecatrienoic acid. Phosphatidylcholine + H2O <=> 1-Acyl-sn-glycero-3-phosphocholine + (9Z,12Z,15Z)-Octadecatrienoic acid (R07859, EC 3.1.1.4). Catalysed by phospholipase A1/A2: pldA (BN148_1351).
Phosphatidylcholine => (9Z,12Z,15Z)-Octadecatrienoic acid. Phosphatidylcholine + H2O <=> 2-Acyl-sn-glycero-3-phosphocholine + (9Z,12Z,15Z)-Octadecatrienoic acid (R07860, EC 3.1.1.32). Catalysed by phospholipase A1/A2: pldA.

Name of this pathway: alpha-Linolenic acid metabolism - Campylobacter jejuni subsp. jejuni NCTC 11168-BN148
KEGG pathway cjb00592
Class: Metabolism > Lipid metabolism
